Pathway: Carbapenem biosynthesis - Desulfuromonas sp. AOP6
KEGG pathway dep00332
Organism: Desulfuromonas sp. AOP6 (Prokaryotes > Bacteria > Thermodesulfobacteriota > Desulfuromonas)
Derived from the reference map by orthology, which does not show that the pathway is active here.
Class: Metabolism > Biosynthesis of other secondary metabolites

[Reactions]
- L-Glutamate => L-Glutamyl 5-phosphate. ATP + L-Glutamate <=> ADP + L-Glutamyl 5-phosphate (R00239, EC 2.7.2.11). Catalysed by glutamate 5-kinase: proB (AOP6_2769).
- L-Glutamyl 5-phosphate => L-Glutamate 5-semialdehyde. L-Glutamate 5-semialdehyde + Orthophosphate + NADP+ <=> L-Glutamyl 5-phosphate + NADPH + H+ (R03313, EC 1.2.1.41). Catalysed by glutamate-5-semialdehyde dehydrogenase: proA (AOP6_2770).
